BiGGr 562_19193: Reactions with no subsystem (part 4 of 4)
Organism: Escherichia coli (genome 562.19193)
579 reactions and 251 genes.

444. Phosphatidate phosphatase (periplasmic, n-C18:1)
   H2O + 1,2-dioctadec-11-enoyl-sn-glycerol 3-phosphate => 1,2-di-[(11Z)-octadecenoyl]glycerol + phosphate  (periplasm)
   Genes: JJELMMLE_01368

445. Phospholipase A1 (phosphatidylglycerol, n-C18:1) (periplasm)
   H2O + Phosphatidylglycerol (dioctadec-11-enoyl, n-C18:1) => 2-Acyl-sn-glycero-3-phosphoglycerol (n-C18:1) + hydron + oleate  (periplasm)
   Genes: JJELMMLE_04199

446. Phospholipase A2 (phosphatidylglycerol, n-C18:1) (periplasm)
   H2O + Phosphatidylglycerol (dioctadec-11-enoyl, n-C18:1) => 1-Acyl-sn-glycero-3-phosphoglycerol (n-C18:1) + hydron + oleate  (periplasm)
   Genes: JJELMMLE_04199

447. Lysophospholipase L1 (2-acylglycerophosphoglycerol, n-C18:1) (periplasm)
   1-Acyl-sn-glycero-3-phosphoglycerol (n-C18:1) + H2O => sn-glycero-3-phosphoglycerol(1-) + hydron + oleate  (periplasm)
   Genes: JJELMMLE_00498

448. Cardiolipin synthase (periplasmic, n-C12:0)
   2 Phosphatidylglycerol (didodecanoyl, n-C12:0) <=> Cardiolipin (tetradodecanoyl, n-C12:0) + glycerol  (periplasm)
   Genes: JJELMMLE_00838 or JJELMMLE_01338

449. Cardiolipin hydrolase (periplasm, n-C12:0)
   Cardiolipin (tetradodecanoyl, n-C12:0) + H2O => hydron + 1,2-didodecanoyl-sn-glycerol 3-phosphate + Phosphatidylglycerol (didodecanoyl, n-C12:0)  (periplasm)

450. Phosphatidate phosphatase (periplasmic, n-C12:0)
   H2O + 1,2-didodecanoyl-sn-glycerol 3-phosphate => 1,2-dilauroyl-sn-glycerol + phosphate  (periplasm)
   Genes: JJELMMLE_01368

451. Phospholipase A2 (phosphatidate, n-C12:0) (periplasm)
   H2O + 1,2-didodecanoyl-sn-glycerol 3-phosphate => 1-lauroyl-sn-glycerol 3-phosphate(2-) + dodecanoate + hydron  (periplasm)
   Genes: JJELMMLE_04199

452. Phospholipase A1 (phosphatidate, n-C12:0) (periplasm)
   H2O + 1,2-didodecanoyl-sn-glycerol 3-phosphate => 2-dodecanoyl-sn-glycerol 3-phosphate + dodecanoate  (periplasm)
   Genes: JJELMMLE_04199

453. Phospholipase A1 (phosphatidylglycerol, n-C12:0) (periplasm)
   H2O + Phosphatidylglycerol (didodecanoyl, n-C12:0) => 2-Acyl-sn-glycero-3-phosphoglycerol (n-C12:0) + dodecanoate + hydron  (periplasm)
   Genes: JJELMMLE_04199

454. Phospholipase A2 (phosphatidylglycerol, n-C12:0) (periplasm)
   H2O + Phosphatidylglycerol (didodecanoyl, n-C12:0) => 1-Acyl-sn-glycero-3-phosphoglycerol (n-C12:0) + dodecanoate + hydron  (periplasm)
   Genes: JJELMMLE_04199

455. Lysophospholipase L1 (2-acylglycerophosphoglycerol, n-C12:0) (periplasm)
   1-Acyl-sn-glycero-3-phosphoglycerol (n-C12:0) + H2O => dodecanoate + sn-glycero-3-phosphoglycerol(1-) + hydron  (periplasm)
   Genes: JJELMMLE_00498

456. Cardiolipin synthase (periplasmic, n-C16:0)
   2 Phosphatidylglycerol (dihexadecanoyl, n-C16:0) <=> Cardiolipin (tetrahexadecanoyl, n-C16:0) + glycerol  (periplasm)
   Genes: JJELMMLE_00838 or JJELMMLE_01338

457. Cardiolipin hydrolase (periplasm, n-C16:0)
   Cardiolipin (tetrahexadecanoyl, n-C16:0) + H2O => hydron + 1,2-dihexadecanoyl-sn-glycerol-3-phosphate(2-) + Phosphatidylglycerol (dihexadecanoyl, n-C16:0)  (periplasm)

458. Apolipoprotein N-acyltransferase (phosphatidylglycerol, periplasm)
   Applipoprotein + Phosphatidylglycerol (dihexadecanoyl, n-C16:0) => 2-Acyl-sn-glycero-3-phosphoglycerol (n-C16:0) + Lipoprotein  (periplasm)
   Genes: JJELMMLE_01786 and JJELMMLE_00711

459. Phospholipase A2 (phosphatidylglycerol, n-C16:0) (periplasm)
   H2O + Phosphatidylglycerol (dihexadecanoyl, n-C16:0) => 1-hexadecanoyl-sn-glycero-3-phospho-(1'-sn-glycerol)(1-) + hydron + hexadecanoate  (periplasm)
   Genes: JJELMMLE_04199

460. Phospholipase A1 (phosphatidylglycerol, n-C16:0) (periplasm)
   H2O + Phosphatidylglycerol (dihexadecanoyl, n-C16:0) => 2-Acyl-sn-glycero-3-phosphoglycerol (n-C16:0) + hydron + hexadecanoate  (periplasm)
   Genes: JJELMMLE_04199

461. Phospholipase A1 (phosphatidate, n-C16:0) (periplasm)
   H2O + 1,2-dihexadecanoyl-sn-glycerol-3-phosphate(2-) => 2-hexadecanoyl-sn-glycerol 3-phosphate + hexadecanoate  (periplasm)
   Genes: JJELMMLE_04199

462. Cardiolipin synthase (periplasmic, n-C16:1)
   2 Phosphatidylglycerol (dihexadec-9-enoyl, n-C16:1) <=> Cardiolipin (tetrahexadec-9-enoyl, n-C16:1) + glycerol  (periplasm)
   Genes: JJELMMLE_01338 or JJELMMLE_00838

463. Cardiolipin hydrolase (periplasm, n-C16:1)
   Cardiolipin (tetrahexadec-9-enoyl, n-C16:1) + H2O => hydron + 1,2-dihexadec-9-enoyl-sn-glycerol 3-phosphate + Phosphatidylglycerol (dihexadec-9-enoyl, n-C16:1)  (periplasm)

464. Phosphatidate phosphatase (periplasmic, n-C16:1)
   H2O + 1,2-dihexadec-9-enoyl-sn-glycerol 3-phosphate => 1,2-di-palmitoleoyl-2-sn-glycerol + phosphate  (periplasm)
   Genes: JJELMMLE_01368

465. Phospholipase A2 (phosphatidate, n-C16:1) (periplasm)
   H2O + 1,2-dihexadec-9-enoyl-sn-glycerol 3-phosphate => 1-hexadec-9-enoyl-sn-glycerol 3-phosphate + hydron + palmitoleate  (periplasm)
   Genes: JJELMMLE_04199

466. Lysophospholipase L1 (2-acylglycerophosphotidate, n-C16:1) (periplasm)
   1-hexadec-9-enoyl-sn-glycerol 3-phosphate + H2O => sn-glycerol 3-phosphate(2-) + hydron + palmitoleate  (periplasm)
   Genes: JJELMMLE_00498

467. Phospholipase A1 (phosphatidate, n-C16:1) (periplasm)
   H2O + 1,2-dihexadec-9-enoyl-sn-glycerol 3-phosphate => 2-hexadec-9-enoyl-sn-glycerol 3-phosphate + palmitoleate  (periplasm)
   Genes: JJELMMLE_04199

468. Phospholipase A1 (phosphatidylglycerol, n-C16:1) (periplasm)
   H2O + Phosphatidylglycerol (dihexadec-9-enoyl, n-C16:1) => 2-Acyl-sn-glycero-3-phosphoglycerol (n-C16:1) + hydron + palmitoleate  (periplasm)
   Genes: JJELMMLE_04199

469. Phospholipase A2 (phosphatidylglycerol, n-C16:1) (periplasm)
   H2O + Phosphatidylglycerol (dihexadec-9-enoyl, n-C16:1) => 1-Acyl-sn-glycero-3-phosphoglycerol (n-C16:1) + hydron + palmitoleate  (periplasm)
   Genes: JJELMMLE_04199

470. Lysophospholipase L1 (2-acylglycerophosphoglycerol, n-C16:1) (periplasm)
   1-Acyl-sn-glycero-3-phosphoglycerol (n-C16:1) + H2O => sn-glycero-3-phosphoglycerol(1-) + hydron + palmitoleate  (periplasm)
   Genes: JJELMMLE_00498

471. Cardiolipin synthase (periplasmic, n-C14:1)
   2 Phosphatidylglycerol (ditetradec-7-enoyl, n-C14:1) <=> Cardiolipin (tetratetradec-7-enoyl, n-C14:1) + glycerol  (periplasm)
   Genes: JJELMMLE_01338 or JJELMMLE_00838

472. Cardiolipin hydrolase (periplasm, n-C14:1)
   Cardiolipin (tetratetradec-7-enoyl, n-C14:1) + H2O => hydron + 1,2-ditetradec-7-enoyl-sn-glycerol 3-phosphate + Phosphatidylglycerol (ditetradec-7-enoyl, n-C14:1)  (periplasm)

473. Phosphatidate phosphatase (periplasmic, n-C14:1)
   H2O + 1,2-ditetradec-7-enoyl-sn-glycerol 3-phosphate => 1,2-di-(7Z-tetradecenoyl)-sn-glycerol + phosphate  (periplasm)
   Genes: JJELMMLE_01368

474. Phospholipase A2 (phosphatidate, n-C14:1) (periplasm)
   H2O + 1,2-ditetradec-7-enoyl-sn-glycerol 3-phosphate => 1-tetradec-7-enoyl-sn-glycerol 3-phosphate + hydron + myristoleate  (periplasm)
   Genes: JJELMMLE_04199

475. Lysophospholipase L1 (2-acylglycerophosphotidate, n-C14:1) (periplasm)
   1-tetradec-7-enoyl-sn-glycerol 3-phosphate + H2O => sn-glycerol 3-phosphate(2-) + hydron + myristoleate  (periplasm)
   Genes: JJELMMLE_00498

476. Phospholipase A1 (phosphatidate, n-C14:1) (periplasm)
   H2O + 1,2-ditetradec-7-enoyl-sn-glycerol 3-phosphate => 2-tetradec-7-enoyl-sn-glycerol 3-phosphate + myristoleate  (periplasm)
   Genes: JJELMMLE_04199

477. Phospholipase A1 (phosphatidylglycerol, n-C14:1) (periplasm)
   H2O + Phosphatidylglycerol (ditetradec-7-enoyl, n-C14:1) => 2-Acyl-sn-glycero-3-phosphoglycerol (n-C14:1) + hydron + myristoleate  (periplasm)
   Genes: JJELMMLE_04199

478. Phospholipase A2 (phosphatidylglycerol, n-C14:1) (periplasm)
   H2O + Phosphatidylglycerol (ditetradec-7-enoyl, n-C14:1) => 1-Acyl-sn-glycero-3-phosphoglycerol (n-C14:1) + hydron + myristoleate  (periplasm)
   Genes: JJELMMLE_04199

479. Lysophospholipase L1 (2-acylglycerophosphoglycerol, n-C14:1) (periplasm)
   1-Acyl-sn-glycero-3-phosphoglycerol (n-C14:1) + H2O => sn-glycero-3-phosphoglycerol(1-) + hydron + myristoleate  (periplasm)
   Genes: JJELMMLE_00498

480. Phosphatidylglycerol phosphate phosphatase (periplasm, n-C14:1)
   H2O + Phosphatidylglycerophosphate (ditetradec-7-enoyl, n-C14:1) => Phosphatidylglycerol (ditetradec-7-enoyl, n-C14:1) + phosphate  (periplasm)
   Genes: JJELMMLE_00420 or JJELMMLE_01368

481. Phosphatidylglycerol phosphate phosphatase (periplasm, n-C16:0)
   H2O + Phosphatidylglycerophosphate (dihexadecanoyl, n-C16:0) => Phosphatidylglycerol (dihexadecanoyl, n-C16:0) + phosphate  (periplasm)
   Genes: JJELMMLE_00420 or JJELMMLE_01368

482. Phosphatidylglycerol phosphate phosphatase (periplasm, n-C18:0)
   H2O + Phosphatidylglycerophosphate (dioctadecanoyl, n-C18:0) => Phosphatidylglycerol (dioctadecanoyl, n-C18:0) + phosphate  (periplasm)
   Genes: JJELMMLE_00420 or JJELMMLE_01368

483. Lysophospholipase L2 (2-acylglycerophosphotidate, n-C14:1)
   2-tetradec-7-enoyl-sn-glycerol 3-phosphate + H2O => sn-glycerol 3-phosphate(2-) + 2 hydron + myristoleate  (cytosol)
   Genes: JJELMMLE_04203

484. Phosphatidylglycerol synthase (n-C16:0)
   CDP-dipalmitoyl-sn-glycerol(2-) + sn-glycerol 3-phosphate(2-) => cytidine 5'-monophosphate(2-) + hydron + Phosphatidylglycerophosphate (dihexadecanoyl, n-C16:0)  (cytosol)
   Genes: JJELMMLE_02073

485. Phosphatidylglycerol phosphate phosphatase (n-C16:0)
   H2O + Phosphatidylglycerophosphate (dihexadecanoyl, n-C16:0) => Phosphatidylglycerol (dihexadecanoyl, n-C16:0) + phosphate  (cytosol)
   Genes: JJELMMLE_00420 or JJELMMLE_01368

486. Murein crosslinking transpeptidase 1A:(A2pm->D-ala) (periplasm)
   Two linked disacharide pentapeptide murein units (uncrosslinked, middle of chain) => D-alanine + Two disacharide linked murein units, pentapeptide crosslinked tetrapeptide (A2pm->D-ala) (middle of chain)  (periplasm)
   Genes: (JJELMMLE_00689 and JJELMMLE_00082 and JJELMMLE_03748) or (JJELMMLE_00689 and JJELMMLE_00082 and JJELMMLE_00146)

487. Murein D,D-carboxypeptidase (murein5px4p) (periplasm)
   H2O + Two disacharide linked murein units, pentapeptide crosslinked tetrapeptide (A2pm->D-ala) (middle of chain) => D-alanine + Two disacharide linked murein units, tetrapeptide corsslinked tetrapeptide (A2pm->D-ala) (middle of chain)  (periplasm)
   Genes: JJELMMLE_00686 or JJELMMLE_03550 or JJELMMLE_00891 or JJELMMLE_02152 or JJELMMLE_00380 or JJELMMLE_02629

488. Murein D,D-endopeptidase (murein4px4p) (periplasm)
   H2O + Two disacharide linked murein units, tetrapeptide corsslinked tetrapeptide (A2pm->D-ala) (middle of chain) => Two linked disacharide tetrapeptide murein units (uncrosslinked, middle of chain)  (periplasm)
   Genes: JJELMMLE_03550 or JJELMMLE_02475 or JJELMMLE_02295 or JJELMMLE_01763 or JJELMMLE_01968 or JJELMMLE_02336 or JJELMMLE_00380

489. Murein lytic transglycosylase (murein4p4p) (periplasm)
   Two linked disacharide tetrapeptide murein units (uncrosslinked, middle of chain) => 2 N-Acetyl-D-glucosamine(anhydrous)N-Acetylmuramyl-tetrapeptide  (periplasm)
   Genes: JJELMMLE_03227 or JJELMMLE_04792 or JJELMMLE_03042 or JJELMMLE_02922 or JJELMMLE_01279 or JJELMMLE_02756 or JJELMMLE_00210 or JJELMMLE_01144

490. N-Acetyl-D-glucosamine(anhydrous)N-Acetylmuramyl-tetrapeptide amidase (periplasm)
   N-Acetyl-D-glucosamine(anhydrous)N-Acetylmuramyl-tetrapeptide + H2O => L-alanine-D-glutamate-meso-2,6-diaminoheptanedioate-D-alanine + N-Acetyl-D-glucosamine(anhydrous)N-Acetylmuramic acid  (periplasm)
   Genes: JJELMMLE_03063 or JJELMMLE_04593 or JJELMMLE_02634 or JJELMMLE_00919

491. Tetrapeptide L,D-carboxypeptidase (periplasm)
   L-alanine-D-glutamate-meso-2,6-diaminoheptanedioate-D-alanine + H2O => L-alanine-D-glutamate-meso-2,6-diaminoheptanedioate + D-alanine  (periplasm)
   Genes: JJELMMLE_02336

492. N-Acetyl-D-glucosamine(anhydrous)N-Acetylmuramyl-tetrapeptide L,D-carboxypeptidase (periplasmic)
   N-Acetyl-D-glucosamine(anhydrous)N-Acetylmuramyl-tetrapeptide + H2O => D-alanine + N-Acetyl-D-glucosamine(anhydrous)N-Acetylmuramyl-tripeptide  (periplasm)
   Genes: JJELMMLE_02336

493. N-Acetyl-D-glucosamine(anhydrous)N-Acetylmuramyl-tripeptide amidase (periplasm)
   N-Acetyl-D-glucosamine(anhydrous)N-Acetylmuramyl-tripeptide + H2O => L-alanine-D-glutamate-meso-2,6-diaminoheptanedioate + N-Acetyl-D-glucosamine(anhydrous)N-Acetylmuramic acid  (periplasm)
   Genes: JJELMMLE_04593 or JJELMMLE_02634 or JJELMMLE_03063 or JJELMMLE_00919

494. Murein L,D-carboxypeptidase (murein4p4p) (periplasm)
   H2O + Two linked disacharide tetrapeptide murein units (uncrosslinked, middle of chain) => D-alanine + Two linked disacharide tetrapeptide and tripeptide murein units (uncrosslinked, middle of chain)  (periplasm)
   Genes: JJELMMLE_00983 or JJELMMLE_02145 or JJELMMLE_01160 or JJELMMLE_01787 or JJELMMLE_00870

495. Murein L,D-carboxypeptidase (murein4p3p) (periplasm)
   H2O + Two linked disacharide tetrapeptide and tripeptide murein units (uncrosslinked, middle of chain) => D-alanine + Two linked disacharide tripeptide murein units (uncrosslinked, middle of chain)  (periplasm)
   Genes: JJELMMLE_01160 or JJELMMLE_00870 or JJELMMLE_02145 or JJELMMLE_01787 or JJELMMLE_00983

496. Murein lytic transglycosylase (murein3p3p) (periplasm)
   Two linked disacharide tripeptide murein units (uncrosslinked, middle of chain) => 2 N-Acetyl-D-glucosamine(anhydrous)N-Acetylmuramyl-tripeptide  (periplasm)
   Genes: JJELMMLE_04792 or JJELMMLE_03042 or JJELMMLE_02922 or JJELMMLE_01279 or JJELMMLE_03227 or JJELMMLE_02756 or JJELMMLE_00210 or JJELMMLE_01144

497. Murein lytic transglycosylase (murein4p3p) (periplasm)
   Two linked disacharide tetrapeptide and tripeptide murein units (uncrosslinked, middle of chain) => N-Acetyl-D-glucosamine(anhydrous)N-Acetylmuramyl-tripeptide + N-Acetyl-D-glucosamine(anhydrous)N-Acetylmuramyl-tetrapeptide  (periplasm)
   Genes: JJELMMLE_03227 or JJELMMLE_04792 or JJELMMLE_03042 or JJELMMLE_02922 or JJELMMLE_01279 or JJELMMLE_02756 or JJELMMLE_00210 or JJELMMLE_01144

498. Murein L,D-carboxypeptidase (murein5px4p) (periplasm)
   H2O + Two disacharide linked murein units, pentapeptide crosslinked tetrapeptide (A2pm->D-ala) (middle of chain) => D-alanyl-D-alanine zwitterion + Two disacharide linked murein units, tripeptide crosslinked tetrapeptide (A2pm->D-ala) (middle of chain)  (periplasm)
   Genes: JJELMMLE_00983 or JJELMMLE_02145 or JJELMMLE_01160 or JJELMMLE_01787 or JJELMMLE_00870

499. Murein D,D-endopeptidase (murein3px4p) (periplasm)
   H2O + Two disacharide linked murein units, tripeptide crosslinked tetrapeptide (A2pm->D-ala) (middle of chain) => Two linked disacharide tetrapeptide and tripeptide murein units (uncrosslinked, middle of chain)  (periplasm)
   Genes: JJELMMLE_03550 or JJELMMLE_02475 or JJELMMLE_02295 or JJELMMLE_01763 or JJELMMLE_01968 or JJELMMLE_02336 or JJELMMLE_00380

500. Murein D,D-endopeptidase (murein5px4p) (periplasm)
   H2O + Two disacharide linked murein units, pentapeptide crosslinked tetrapeptide (A2pm->D-ala) (middle of chain) => Two linked disacharide pentapeptide and tetrapeptide murein units (uncrosslinked, middle of chain)  (periplasm)
   Genes: JJELMMLE_03550 or JJELMMLE_02475 or JJELMMLE_02295 or JJELMMLE_02336 or JJELMMLE_00380 or JJELMMLE_01763 or JJELMMLE_01968

501. Murein D,D-carboxypeptidase (murein5p4p) (periplasm)
   H2O + Two linked disacharide pentapeptide and tetrapeptide murein units (uncrosslinked, middle of chain) => D-alanine + Two linked disacharide tetrapeptide murein units (uncrosslinked, middle of chain)  (periplasm)
   Genes: JJELMMLE_00686 or JJELMMLE_03550 or JJELMMLE_00891 or JJELMMLE_02152 or JJELMMLE_02629 or JJELMMLE_00380

502. Murein crosslinking transpeptidase 1A:(A2pm->D-ala) (periplasm)
   Three linked disacharide pentapeptide murein units (uncrosslinked, middle of chain) => 2 D-alanine + Three disacharide linked murein units (pentapeptide crosslinked tetrapeptide (A2pm->D-ala) tetrapeptide corsslinked tetrapeptide (A2pm->D-ala)) (middle of chain)  (periplasm)
   Genes: (JJELMMLE_00689 and JJELMMLE_00082 and JJELMMLE_03748) or (JJELMMLE_00689 and JJELMMLE_00082 and JJELMMLE_00146)

503. Murein D,D-carboxypeptidase (murein5px4px4p) (periplasm)
   H2O + Three disacharide linked murein units (pentapeptide crosslinked tetrapeptide (A2pm->D-ala) tetrapeptide corsslinked tetrapeptide (A2pm->D-ala)) (middle of chain) => D-alanine + Three disacharide linked murein units (tetrapeptide crosslinked tetrapeptide (A2pm->D-ala) & tetrapeptide corsslinked tetrapeptide (A2pm->D-ala)) (middle of chain)  (periplasm)
   Genes: JJELMMLE_00686 or JJELMMLE_03550 or JJELMMLE_00891 or JJELMMLE_02152 or JJELMMLE_02629 or JJELMMLE_00380

504. Murein D,D-endopeptidase (murein4px4px4p) (periplasm)
   H2O + Three disacharide linked murein units (tetrapeptide crosslinked tetrapeptide (A2pm->D-ala) & tetrapeptide corsslinked tetrapeptide (A2pm->D-ala)) (middle of chain) => Three disacharide linked murein units (tetrapeptide crosslinked tetrapeptide (A2pm->D-ala), one uncrosslinked tetrapaptide) (middle of chain)  (periplasm)
   Genes: JJELMMLE_03550 or JJELMMLE_02475 or JJELMMLE_02295 or JJELMMLE_00380 or JJELMMLE_02336 or JJELMMLE_01763 or JJELMMLE_01968

505. Murein lytic transglycosylase (murein4px4p4p) (periplasm)
   Three disacharide linked murein units (tetrapeptide crosslinked tetrapeptide (A2pm->D-ala), one uncrosslinked tetrapaptide) (middle of chain) => N-Acetyl-D-glucosamine(anhydrous)N-Acetylmuramyl-tetrapeptide + Two disacharide linked murein units, tetrapeptide corsslinked tetrapeptide (A2pm->D-ala) (middle of chain)  (periplasm)
   Genes: JJELMMLE_04792 or JJELMMLE_03042 or JJELMMLE_02922 or JJELMMLE_01279 or JJELMMLE_03227 or JJELMMLE_02756 or JJELMMLE_00210 or JJELMMLE_01144

506. Murein crosslinking transpeptidase 1B:(A2pm->A2pm) (periplasm)
   Two linked disacharide pentapeptide murein units (uncrosslinked, middle of chain) => D-alanyl-D-alanine zwitterion + Two disacharide linked murein units, pentapeptide corsslinked tripeptide (A2pm->A2pm) (middle of chain)  (periplasm)
   Genes: JJELMMLE_01787 or JJELMMLE_00983

507. Murein L,D-carboxypeptidase (murein5px3p) (periplasm)
   H2O + Two disacharide linked murein units, pentapeptide corsslinked tripeptide (A2pm->A2pm) (middle of chain) => D-alanyl-D-alanine zwitterion + Two disacharide linked murein units, tripeptide crosslinked tripeptide (A2pm->A2pm) (middle of chain)  (periplasm)
   Genes: JJELMMLE_00983 or JJELMMLE_02145 or JJELMMLE_01160 or JJELMMLE_01787 or JJELMMLE_00870

508. Murein L,D-endopeptidase (murein3px3p) (periplasm)
   H2O + Two disacharide linked murein units, tripeptide crosslinked tripeptide (A2pm->A2pm) (middle of chain) => Two linked disacharide tripeptide murein units (uncrosslinked, middle of chain)  (periplasm)
   Genes: JJELMMLE_02475

509. Murein L,D-endopeptidase (murein5px3p) (periplasm)
   H2O + Two disacharide linked murein units, pentapeptide corsslinked tripeptide (A2pm->A2pm) (middle of chain) => Two linked disacharide pentapeptide and tripeptide murein units (uncrosslinked, middle of chain)  (periplasm)
   Genes: JJELMMLE_02475

510. Murein D,D-carboxypeptidase (murein5p3p) (periplasm)
   H2O + Two linked disacharide pentapeptide and tripeptide murein units (uncrosslinked, middle of chain) => D-alanine + Two linked disacharide tetrapeptide and tripeptide murein units (uncrosslinked, middle of chain)  (periplasm)
   Genes: JJELMMLE_00686 or JJELMMLE_03550 or JJELMMLE_00891 or JJELMMLE_02152 or JJELMMLE_02629 or JJELMMLE_00380

511. DsbC:glutathione thiotransferase
   Protein disulfide isomerase II (oxidized) + 2 glutathionate(1-) => Protein disulfide isomerase II (reduced) + glutathione disulfide(2-)  (periplasm)
   Genes: JJELMMLE_03150

512. DsbG:glutathione thiotransferase
   Periplasmic disulfide isomerase/thiol-disulphide oxidase (oxidized) + 2 glutathionate(1-) => Periplasmic disulfide isomerase/thiol-disulphide oxidase (reduced) + glutathione disulfide(2-)  (periplasm)
   Genes: JJELMMLE_00659

513. Phospholipase A2 (phosphatidylethanolamine, n-C14:1) (periplasm)
   H2O + Phosphatidylethanolamine (ditetradec-7-enoyl, n-C14:1) => 1-Acyl-sn-glycero-3-phosphoethanolamine (n-C14:1) + hydron + myristoleate  (periplasm)
   Genes: JJELMMLE_04199

514. Lysophospholipase L1 (2-acylglycerophosphoethanolamine, n-C14:1) (periplasm)
   1-Acyl-sn-glycero-3-phosphoethanolamine (n-C14:1) + H2O => glycerophosphatidylethanolamine + hydron + myristoleate  (periplasm)
   Genes: JJELMMLE_00498

515. Phospholipase A2 (phosphatidylethanolamine, n-C18:1) (periplasm)
   H2O + Phosphatidylethanolamine (dioctadec-11-enoyl, n-C18:1) => 1-Acyl-sn-glycero-3-phosphoethanolamine (n-C18:1) + hydron + oleate  (periplasm)
   Genes: JJELMMLE_04199

516. Lysophospholipase L1 (2-acylglycerophosphoethanolamine, n-C18:1) (periplasm)
   1-Acyl-sn-glycero-3-phosphoethanolamine (n-C18:1) + H2O => glycerophosphatidylethanolamine + hydron + oleate  (periplasm)
   Genes: JJELMMLE_00498

517. Phospholipase A2 (phosphatidylethanolamine, n-C14:0) (periplasm)
   H2O + Phosphatidylethanolamine (ditetradecanoyl, n-C14:0) => 1-myristoyl-sn-glycero-3-phosphoethanolamine zwitterion + hydron + tetradecanoate  (periplasm)
   Genes: JJELMMLE_04199

518. Murein D,D-carboxypeptidase (murein5p5p) (periplasm)
   H2O + Two linked disacharide pentapeptide murein units (uncrosslinked, middle of chain) => D-alanine + Two linked disacharide pentapeptide and tetrapeptide murein units (uncrosslinked, middle of chain)  (periplasm)
   Genes: JJELMMLE_00686 or JJELMMLE_03550 or JJELMMLE_00891 or JJELMMLE_02152 or JJELMMLE_02629 or JJELMMLE_00380

519. N-Acetyl-D-glucosamine(anhydrous)N-Acetylmuramyl-tetrapeptide beta -1,4-N-acetylglucosaminidase
   N-Acetyl-D-glucosamine(anhydrous)N-Acetylmuramyl-tetrapeptide + H2O => N-acetyl-D-glucosamine + 1,6-anhydrous-N-Acetylmuramyl-tetrapeptide  (cytosol)
   Genes: JJELMMLE_01154

520. Anhydrous-N-Acetylmuramyl-tetrapeptide L,D-carboxypeptidase
   1,6-anhydrous-N-Acetylmuramyl-tetrapeptide + H2O => D-alanine + 1,6-anhydrous-N-Acetylmuramyl-tripeptide  (cytosol)
   Genes: JJELMMLE_01278

521. Anhydrous-N-Acetylmuramyl-tetrapeptide amidase
   1,6-anhydrous-N-Acetylmuramyl-tetrapeptide + H2O => L-alanine-D-glutamate-meso-2,6-diaminoheptanedioate-D-alanine + 1,6-anhydro-N-acetyl-beta-muramate  (cytosol)
   Genes: JJELMMLE_00106

522. Murein L,D-carboxypeptidase (murein5p5p) (periplasm)
   H2O + Two linked disacharide pentapeptide murein units (uncrosslinked, middle of chain) => D-alanyl-D-alanine zwitterion + Two linked disacharide pentapeptide and tripeptide murein units (uncrosslinked, middle of chain)  (periplasm)
   Genes: JJELMMLE_01160 or JJELMMLE_01787 or JJELMMLE_00870 or JJELMMLE_00983 or JJELMMLE_02145

523. Phosphatidylglycerol phosphate phosphatase (periplasm, n-C14:0)
   H2O + Phosphatidylglycerophosphate (didodecanoyl, n-C12:0) => Phosphatidylglycerol (didodecanoyl, n-C12:0) + phosphate  (periplasm)
   Genes: JJELMMLE_00420 or JJELMMLE_01368

524. Phosphatidylglycerol phosphate phosphatase (periplasm, n-C18:1)
   H2O + Phosphatidylglycerophosphate (dioctadec-11-enoyl, n-C18:1) => Phosphatidylglycerol (dioctadec-11-enoyl, n-C18:1) + phosphate  (periplasm)
   Genes: JJELMMLE_00420 or JJELMMLE_01368

525. Lysophospholipase L2 (2-acylglycerophosphoglycerol, n-C14:0)
   2-Acyl-sn-glycero-3-phosphoglycerol (n-C14:0) + H2O => sn-glycero-3-phosphoglycerol(1-) + hydron + tetradecanoate  (cytosol)
   Genes: JJELMMLE_04203

526. Lysophospholipase L2 (2-acylglycerophosphoglycerol, n-C16:0)
   2-Acyl-sn-glycero-3-phosphoglycerol (n-C16:0) + H2O => sn-glycero-3-phosphoglycerol(1-) + hydron + hexadecanoate  (cytosol)
   Genes: JJELMMLE_04203

527. Lysophospholipase L2 (2-acylglycerophosphoglycerol, n-C12:0)
   2-Acyl-sn-glycero-3-phosphoglycerol (n-C12:0) + H2O => dodecanoate + sn-glycero-3-phosphoglycerol(1-) + hydron  (cytosol)
   Genes: JJELMMLE_04203

528. Phosphoethanolamine transferase (c-C16:1)
   (Kdo)2-lipid A(6-) (E. coli) + Phosphatidylethanolamine (dihexadec-9enoyl, n-C16:1) => 1,2-di-palmitoleoyl-2-sn-glycerol + Phosphoethanolamine KDO(2)-lipid (A)  (periplasm)
   Genes: JJELMMLE_03915

529. Phosphatidylserine syntase (n-C16:0)
   CDP-dipalmitoyl-sn-glycerol(2-) + L-serine => cytidine 5'-monophosphate(2-) + hydron + Phosphatidylserine (dihexadecanoyl, n-C16:0)  (cytosol)
   Genes: JJELMMLE_02838

530. Phosphatidylglycerol phosphate phosphatase (periplasm, n-C16:1)
   H2O + Phosphatidylglycerophosphate (dihexadec-9-enoyl, n-C16:1) => Phosphatidylglycerol (dihexadec-9-enoyl, n-C16:1) + phosphate  (periplasm)
   Genes: JJELMMLE_00420 or JJELMMLE_01368

531. Phospholipase A1 (phosphatidylethanolamine, n-C14:1) (periplasm)
   H2O + Phosphatidylethanolamine (ditetradec-7-enoyl, n-C14:1) => 2-Acyl-sn-glycero-3-phosphoethanolamine (n-C14:1) + hydron + myristoleate  (periplasm)
   Genes: JJELMMLE_04199

532. Lysophospholipase L2 (2-acylglycerophosphoethanolamine, n-C12:0)
   2-Acyl-sn-glycero-3-phosphoethanolamine (n-C12:0) + H2O => dodecanoate + glycerophosphatidylethanolamine + hydron  (cytosol)
   Genes: JJELMMLE_04203

533. Phospholipase A2 (phosphatidylethanolamine, n-C12:0) (periplasm)
   H2O + Phosphatidylethanolamine (didodecanoyl, n-C12:0) => PE(12:0/0:0) + dodecanoate + hydron  (periplasm)
   Genes: JJELMMLE_04199

534. Lysophospholipase L2 (2-acylglycerophosphotidate, n-C12:0)
   2-dodecanoyl-sn-glycerol 3-phosphate + H2O => dodecanoate + sn-glycerol 3-phosphate(2-) + 2 hydron  (cytosol)
   Genes: JJELMMLE_04203

535. Phospholipase A2 (phosphatidylethanolamine, n-C16:1) (periplasm)
   H2O + Phosphatidylethanolamine (dihexadec-9enoyl, n-C16:1) => 1-Acyl-sn-glycero-3-phosphoethanolamine (n-C16:1) + hydron + palmitoleate  (periplasm)
   Genes: JJELMMLE_04199

536. Lysophospholipase L1 (2-acylglycerophosphoethanolamine, n-C16:1) (periplasm)
   1-Acyl-sn-glycero-3-phosphoethanolamine (n-C16:1) + H2O => glycerophosphatidylethanolamine + hydron + palmitoleate  (periplasm)
   Genes: JJELMMLE_00498

537. Lysophospholipase L2 (2-acylglycerophosphotidate, n-C14:0)
   2-tetradecanoyl-sn-glycerol 3-phosphate + H2O => sn-glycerol 3-phosphate(2-) + 2 hydron + tetradecanoate  (cytosol)
   Genes: JJELMMLE_04203

538. Lysophospholipase L2 (2-acylglycerophosphotidate, n-C16:0)
   2-hexadecanoyl-sn-glycerol 3-phosphate + H2O => sn-glycerol 3-phosphate(2-) + 2 hydron + hexadecanoate  (cytosol)
   Genes: JJELMMLE_04203

539. Lysophospholipase L2 (2-acylglycerophosphotidate, n-C16:1)
   2-hexadec-9-enoyl-sn-glycerol 3-phosphate + H2O => sn-glycerol 3-phosphate(2-) + 2 hydron + palmitoleate  (cytosol)
   Genes: JJELMMLE_04203

540. Lysophospholipase L2 (2-acylglycerophosphotidate, n-C18:0)
   2-octadecanoyl-sn-glycerol 3-phosphate + H2O => sn-glycerol 3-phosphate(2-) + 2 hydron + octadecanoate  (cytosol)
   Genes: JJELMMLE_04203

541. Lysophospholipase L2 (2-acylglycerophosphotidate, n-C18:1)
   2-octadec-11-enoyl-sn-glycerol 3-phosphate + H2O => sn-glycerol 3-phosphate(2-) + 2 hydron + oleate  (cytosol)
   Genes: JJELMMLE_04203

542. Cyclic pyranopterin monophosphate synthase
   GTP(4-) + H2O => Cyclic pyranopterin monophosphate + diphosphate(3-)  (cytosol)
   Genes: JJELMMLE_00832 and JJELMMLE_00830

543. Lipoate-ATP adenylate transferase
   ATP(4-) + (R)-lipoic acid => Lipoyl-AMP + diphosphate(3-)  (cytosol)
   Genes: JJELMMLE_04786

544. Lipoyl-adenylate protein ligase
   Lipoyl-AMP => adenosine 5'-monophosphate(2-) + Lipoate (protein bound)  (cytosol)
   Genes: JJELMMLE_04786

545. 1-O-Methyl-Beta-D-glucuronidase
   H2O + 1-O-methyl-Beta-D-glucuronate => D-glucopyranuronate + methanol  (cytosol)
   Genes: JJELMMLE_01724

546. Enterochelin Esterase (Fe containing)
   Fe-enterobactin + H2O => 2-3-dihydroxybenzoylserine trimer-Fe-III  (cytosol)
   Genes: JJELMMLE_00638

547. Fe(III)-(2,3-dihydroxybenzoylserine)3 reductase via NADPH
   2 2-3-dihydroxybenzoylserine trimer-Fe-III + NADPH(4-) => 2 2-3-dihydroxybenzoylserine trimer + 2 iron(2+) + 3 hydron + NADP(3-)  (cytosol)
   Genes: JJELMMLE_03437

548. tellurite methyltransferase
   (S)-S-adenosyl-L-methionine + tellurite => S-adenosyl-L-homocysteine zwitterion + methanetelluronate(1-)  (cytosol)
   Genes: JJELMMLE_01504

549. Phospho-AI-2 isomerase
   (2S)-2-hydroxy-3,4-diketopentyl phosphate(2-) => 3-hydroxy-5-phosphonooxypentane-2,4-dione  (cytosol)
   Genes: JJELMMLE_01637

550. ?-D-xyloside xylohydrolase
   H2O + Isoprimeverose => D-glucopyranose + D-xylopyranose  (cytosol)
   Genes: JJELMMLE_04032

551. Phosphoethanolamine transferase (c-C16:1)
   (Kdo)2-lipid A(6-) (E. coli) + Phosphatidylethanolamine (dioctadec-11-enoyl, n-C18:1) => 1,2-di-[(11Z)-octadecenoyl]glycerol + Phosphoethanolamine KDO(2)-lipid (A)  (periplasm)
   Genes: JJELMMLE_03915

552. Acid phosphatase (FMN)
   FMN + H2O => phosphate + riboflavin  (periplasm)
   Genes: JJELMMLE_00387

553. 2-hydroxycyclohepta-1,4,6-triene-1-carboxyl-CoA thioesterase
   2-hydroxycyclohepta-1,4,6-triene-1-carboxyl-CoA + H2O => 2-hydroxycyclohepta-1,4,6-triene-1-carboxylate + coenzyme A(4-)  (cytosol)
   Genes: JJELMMLE_01481

554. cyclic bis(3'->5')diguanylate 3'-guanylylhydrolase
   Ecoli_panGEMs__C16463 + H2O => pGpG(3-)  (cytosol)
   Genes: JJELMMLE_01924 and JJELMMLE_00885 and JJELMMLE_02337 and JJELMMLE_02596 and JJELMMLE_03894 and JJELMMLE_04457 and JJELMMLE_00461 and JJELMMLE_01251

555. S-adenosyl-L-methionine:tRNA 5-(aminomethyl)-2-thiouridylate N-methyltransferase
   Ecoli_panGEMs__C11478 + (S)-S-adenosyl-L-methionine => Ecoli_panGEMs__C04728 + S-adenosyl-L-homocysteine zwitterion  (cytosol)
   Genes: JJELMMLE_02471

556. 6-carboxy-5,6,7,8-tetrahydropterin ammonia-lyase
   Ecoli_panGEMs__cph4 => 7-carboxylato-7-deazaguanine + Ecoli_panGEMs__nh4  (cytosol)
   Genes: JJELMMLE_03005

557. acyl-CoA:L-glutamine N-acyltransferase
   Ecoli_panGEMs__acoa + L-glutamine => Ecoli_panGEMs__C02716 + coenzyme A(4-)  (cytosol)
   Genes: JJELMMLE_03091

558. N4-acetylcytidine amidohydrolase
   Ecoli_panGEMs__C22293 + H2O => acetate + cytidine  (cytosol)
   Genes: JJELMMLE_03157

559. peptidylproline cis-trans-isomerase
   Ecoli_panGEMs__C03798 => Ecoli_panGEMs__C03633  (cytosol)
   Genes: JJELMMLE_03697 and JJELMMLE_03714 and JJELMMLE_04153 and JJELMMLE_04638 and JJELMMLE_00026 and JJELMMLE_00525

560. ferrocytochrome-c:hydrogen-peroxide oxidoreductase
   2 Ecoli_panGEMs__focytcc553 + Ecoli_panGEMs__h2o2 => 2 Ecoli_panGEMs__ficytc + 2 H2O  (cytosol)
   Genes: JJELMMLE_03883

561. [Wnt]-O-(9Z)-hexadec-9-enoyl-L-serine acylhydrolase
   Ecoli_panGEMs__C21171 + H2O => Ecoli_panGEMs__C08362 + Ecoli_panGEMs__C21172  (cytosol)
   Genes: JJELMMLE_04614 and JJELMMLE_00737

562. dolichyl beta-D-glucosyl-phosphate:alpha-D-Glc-(1->3)-alpha-D-Glc-(1->3)-alpha-D-Man-(1->2)-alpha-D-Man-(1->2)-alpha-D-Man-(1->3)-[alpha-D-Man-(1->2)-alpha-D-Man-(1->3)-[alpha-D-Man-(1->2)-alpha-D-Man-(1->6)]-alpha-D-Man-(1->6)]-beta-D-Man-(1->4)-beta-D-GlcNAc-(1->4)-alpha-D-GlcNAc-diphosphodolichol alpha-1,2-glucosyltransferase (configuration-retaining)
   Ecoli_panGEMs__G10599 + Ecoli_panGEMs__G10618 => Ecoli_panGEMs__G00008 + Ecoli_panGEMs__G10622  (cytosol)
   Genes: JJELMMLE_00370

563. CDP-diacylglycerol:phosphatidylglycerol diacylglycerolphosphotransferase (CMP-forming)
   Ecoli_panGEMs__cdpdag_cho + Ecoli_panGEMs__pglyc_cho => Ecoli_panGEMs__clpn_cho + cytidine 5'-monophosphate(2-)  (cytosol)
   Genes: JJELMMLE_01095

564. glutathione gamma-glutamyl cyclotransferase (5-oxo-L-proline producing)
   glutathionate(1-) => Ecoli_panGEMs__5oxpro + L-cysteinylglycine zwitterion  (cytosol)
   Genes: JJELMMLE_01306

565. 2-O-(alpha-D-mannosyl)-3-phosphoglycerate phosphohydrolase
   Ecoli_panGEMs__C11516 + H2O => Ecoli_panGEMs__manglyc + phosphate  (cytosol)
   Genes: JJELMMLE_02110

566. Ferrichrome Fe(III)-loading reaction (spontaneous)
   iron(3+) + Ferrichrome minus Fe(III) => Ferrichrome  (extracellular space)
   Genes: none (spontaneous)

567. Aerobactin Fe-loading reaction (spontaneous)
   aerobactinate(3-) + iron(3+) => Aerobactin  (extracellular space)
   Genes: none (spontaneous)

568. Ferroxamine Fe3-loading reaction (spontaneous)
   iron(3+) + Ferroxamine minus Fe(3) => Generic ferrioxamine-Fe-III  (extracellular space)
   Genes: none (spontaneous)

569. Enterobactin Fe(III) binding (spontaneous)
   enterobactin + iron(3+) => Fe-enterobactin  (extracellular space)
   Genes: none (spontaneous)

570. Fe(III) hydroxamate Fe-loading reaction (spontaneaous)
   iron(3+) + Fe(III)hydoxamate, unloaded => Fe(III)hydroxamate  (extracellular space)
   Genes: none (spontaneous)

571. Coprogen Fe-loading reaction (spontaneaous)
   Coprogen unloaded (no Fe(III)) + iron(3+) => Coprogen  (extracellular space)
   Genes: none (spontaneous)

572. Dicitrate Fe(III) binding (spontaneous)
   2 citrate(3-) + iron(3+) => Fe(III)dicitrate  (extracellular space)
   Genes: none (spontaneous)

573. O16 antigen polymerase (periplasm)
   2 O16 antigen undecaprenyl diphosphate => hydron + (O16 antigen)x2 undecaprenyl diphosphate + ditrans,polycis-undecaprenyl diphosphate(3-)  (periplasm)
   Genes: GAP

574. O16 antigen polymerase (periplasm)
   (O16 antigen)x2 undecaprenyl diphosphate + O16 antigen undecaprenyl diphosphate => hydron + (O16 antigen)x3 undecaprenyl diphosphate + ditrans,polycis-undecaprenyl diphosphate(3-)  (periplasm)
   Genes: GAP

575. O16 antigen polymerase (periplasm)
   (O16 antigen)x3 undecaprenyl diphosphate + O16 antigen undecaprenyl diphosphate => hydron + (O16 antigen)x4 undecaprenyl diphosphate + ditrans,polycis-undecaprenyl diphosphate(3-)  (periplasm)
   Genes: GAP

576. O16 anitgen (x4) ligase (periplasm)
   Core oligosaccharide lipid A + (O16 antigen)x4 undecaprenyl diphosphate => hydron + (O16 antigen)x4 core oligosaccharide lipid A + ditrans,polycis-undecaprenyl diphosphate(3-)  (periplasm)
   Genes: GAP

577. aconitase (half-reaction A, Citrate hydro-lyase)
   citrate(3-) <=> cis-aconitate(3-) + H2O  (cytosol)
   Genes: JJELMMLE_00114 or JJELMMLE_01366

578. Fe-enterobactin reduction via nadph
   2 Fe-enterobactin + NADPH(4-) => 2 enterobactin + 2 iron(2+) + hydron + NADP(3-)  (cytosol)
   Genes: JJELMMLE_03437

579. Ferric-dicitrate reductase via nadph
   2 Fe(III)dicitrate + NADPH(4-) => 4 citrate(3-) + 2 iron(2+) + hydron + NADP(3-)  (cytosol)
   Genes: JJELMMLE_03437